A KEGG organism pathway
Organism: Bradyrhizobium sp. C-145 (Prokaryotes > Bacteria > Alphaproteobacteria > Bradyrhizobium)
The steps and any description are KEGG's general ones. This genome's genes are matched to them by orthology.

Genes:
secY (LRP30_24265): preprotein translocase subunit SecY [K03076]
secE (LRP30_24445): preprotein translocase subunit SecE [K03073]
secG (LRP30_21600): preprotein translocase subunit SecG [K03075]
LRP30_26265: preprotein translocase subunit SecD [K03072]
secD (LRP30_20935): protein translocase subunit SecD [K03072]
secF (LRP30_20930): protein translocase subunit SecF [K03074]
yajC (LRP30_20940): preprotein translocase subunit YajC [K03210]
yidC (LRP30_02395): membrane protein insertase YidC [K03217]
LRP30_29120: prepilin peptidase [K03070; EC 7.4.2.8]
secA (LRP30_43135): preprotein translocase subunit SecA [K03070; EC 7.4.2.8]
secB (LRP30_44855): protein-export chaperone SecB [K03071]
ffh (LRP30_00785): signal recognition particle protein [K03106; EC 3.6.5.4]
ftsY (LRP30_00825): signal recognition particle-docking protein FtsY [K03110]
LRP30_20995: twin-arginine translocase TatA/TatE family subunit [K03116]
tatB (LRP30_20990): Sec-independent protein translocase protein TatB [K03117]
tatC (LRP30_20985): twin-arginine translocase subunit TatC [K03118]
lepB (LRP30_22870): signal peptidase I [K03100; EC 3.4.21.89]
lepB (LRP30_25950): signal peptidase I [K03100; EC 3.4.21.89]
lepB (LRP30_40215): signal peptidase I [K03100; EC 3.4.21.89]
lspA (LRP30_05330): signal peptidase II [K03101; EC 3.4.23.36]
LRP30_08485: SMP-30/gluconolactonase/LRE family protein [K13280; EC 3.4.21.89]

Name of this pathway: Protein export - Bradyrhizobium sp. C-145
KEGG pathway braz03060
Class: Genetic Information Processing > Folding, sorting and degradation
